Biosynthesis of cofactors - Flagellatimonas centrodinii
KEGG pathway fce01240
Organism: Flagellatimonas centrodinii (Prokaryotes > Bacteria > other Gammaproteobacteria > Flagellatimonas)
Projected from a reference pathway through KEGG orthologs, so not all of it need apply to this organism.
Class: Pathway map

[Heme biosynthesis, plants and bacteria, glutamate => heme (module M00121, complete in this genome)]
1. L-Glutamate => L-Glutamyl-tRNA(Glu). tRNA(Glu) + L-Glutamate + ATP <=> L-Glutamyl-tRNA(Glu) + Diphosphate + AMP (R05578, EC 6.1.1.17). Catalysed by glutamyl-tRNA synthetase: gltX (JN531_001830).
2. L-Glutamyl-tRNA(Glu) => (S)-4-Amino-5-oxopentanoate. L-Glutamyl-tRNA(Glu) + NADPH + H+ <=> (S)-4-Amino-5-oxopentanoate + tRNA(Glu) + NADP+ (R04109, EC 1.2.1.70). Catalysed by glutamyl-tRNA reductase: hemA (JN531_011395).
3. (S)-4-Amino-5-oxopentanoate => 5-Aminolevulinate. 5-Aminolevulinate <=> (S)-4-Amino-5-oxopentanoate (R02272, EC 5.4.3.8). Catalysed by glutamate-1-semialdehyde 2,1-aminomutase: hemL (JN531_009010).
4. 5-Aminolevulinate => Porphobilinogen. 2 5-Aminolevulinate <=> Porphobilinogen + 2 H2O (R00036, EC 4.2.1.24). Catalysed by porphobilinogen synthase: hemB (JN531_006355).
5. Porphobilinogen => Hydroxymethylbilane. 4 Porphobilinogen + H2O <=> Hydroxymethylbilane + 4 Ammonia (R00084, EC 2.5.1.61). Catalysed by hydroxymethylbilane synthase: hemC (JN531_008545).
6. Hydroxymethylbilane => Uroporphyrinogen III. Hydroxymethylbilane <=> Uroporphyrinogen III + H2O (R03165, EC 4.2.1.75). Catalysed by uroporphyrinogen-III synthase: JN531_004725; uroporphyrinogen III methyltransferase / synthase: JN531_008265.
7. Uroporphyrinogen III => Coproporphyrinogen III. Uroporphyrinogen III <=> Coproporphyrinogen III + 4 CO2 (R03197, EC 4.1.1.37). Catalysed by uroporphyrinogen decarboxylase: hemE (JN531_006775).
8. Coproporphyrinogen III => Protoporphyrinogen IX. Coproporphyrinogen III + Oxygen <=> Protoporphyrinogen IX + 2 CO2 + 2 H2O (R03220, EC 1.3.3.3). Catalysed by coproporphyrinogen III oxidase: hemF (JN531_008170).
9. Protoporphyrinogen IX => Protoporphyrin. Protoporphyrinogen IX + 3 Acceptor <=> Protoporphyrin + 3 Reduced acceptor (R12605, EC 1.3.99.-). Catalysed by protoporphyrinogen IX oxidase: JN531_007670.
10. Protoporphyrin => Heme. Protoporphyrin + Fe2+ <=> Heme + 2 H+ (R00310, EC 4.98.1.1). Catalysed by protoporphyrin/coproporphyrin ferrochelatase: hemH (JN531_010365).

[Siroheme biosynthesis, glutamyl-tRNA => siroheme (module M00846, complete in this genome)]
1. L-Glutamyl-tRNA(Glu) => (S)-4-Amino-5-oxopentanoate. Reaction R04109 (hemA), as in step 2 of module M00121.
2. (S)-4-Amino-5-oxopentanoate => 5-Aminolevulinate. Reaction R02272 (hemL), as in step 3 of module M00121.
3. 5-Aminolevulinate => Porphobilinogen. Reaction R00036 (hemB), as in step 4 of module M00121.
4. Porphobilinogen => Hydroxymethylbilane. Reaction R00084 (hemC), as in step 5 of module M00121.
5. Hydroxymethylbilane => Uroporphyrinogen III. Reaction R03165 (JN531_004725, JN531_008265), as in step 6 of module M00121.
6. Uroporphyrinogen III => Precorrin 2. 2 S-Adenosyl-L-methionine + Uroporphyrinogen III <=> 2 S-Adenosyl-L-homocysteine + Precorrin 2 (R03194, EC 2.1.1.107). Catalysed by uroporphyrin-III C-methyltransferase / precorrin-2 dehydrogenase / sirohydrochlorin ferrochelatase: cysG (JN531_016505); uroporphyrinogen III methyltransferase / synthase: JN531_008265.
7. Precorrin 2 => Sirohydrochlorin. Precorrin 2 + NAD+ <=> Sirohydrochlorin + NADH + H+ (R03947, EC 1.3.1.76). Catalysed by uroporphyrin-III C-methyltransferase / precorrin-2 dehydrogenase / sirohydrochlorin ferrochelatase: cysG.
8. Sirohydrochlorin => Siroheme. Siroheme + 2 H+ <=> Fe2+ + Sirohydrochlorin (R02864, EC 4.99.1.4). Catalysed by uroporphyrin-III C-methyltransferase / precorrin-2 dehydrogenase / sirohydrochlorin ferrochelatase: cysG.

[Tetrahydrofolate biosynthesis, GTP => THF (module M00126, complete in this genome)]
1. GTP => Formamidopyrimidine nucleoside triphosphate. GTP + H2O <=> Formamidopyrimidine nucleoside triphosphate (R00428, EC 3.5.4.16). Catalysed by GTP cyclohydrolase IA: folE (JN531_007880), folE (JN531_012860); GTP cyclohydrolase IB: folE2 (JN531_009160).
2. Formamidopyrimidine nucleoside triphosphate => 2,5-Diaminopyrimidine nucleoside triphosphate. Formamidopyrimidine nucleoside triphosphate + H2O <=> 2,5-Diaminopyrimidine nucleoside triphosphate + Formate (R05046, EC 3.5.4.16). Catalysed by GTP cyclohydrolase IA: folE; GTP cyclohydrolase IB: folE2.
3. 2,5-Diaminopyrimidine nucleoside triphosphate <=> 2,5-Diamino-6-(5'-triphosphoryl-3',4'-trihydroxy-2'-oxopentyl)-amino-4-oxopyrimidine (R05048, EC 3.5.4.16). Catalysed by GTP cyclohydrolase IA: folE; GTP cyclohydrolase IB: folE2.
4. 2,5-Diamino-6-(5'-triphosphoryl-3',4'-trihydroxy-2'-oxopentyl)-amino-4-oxopyrimidine => 7,8-Dihydroneopterin 3'-triphosphate. 7,8-Dihydroneopterin 3'-triphosphate + H2O <=> 2,5-Diamino-6-(5'-triphosphoryl-3',4'-trihydroxy-2'-oxopentyl)-amino-4-oxopyrimidine (R04639, EC 3.5.4.16). Catalysed by GTP cyclohydrolase IA: folE; GTP cyclohydrolase IB: folE2.
5. 7,8-Dihydroneopterin 3'-triphosphate => Dihydroneopterin phosphate. Reaction R04638. No gene is listed for this step.
6. Dihydroneopterin phosphate => 7,8-Dihydroneopterin. Reaction R04621. No gene is listed for this step.
* Alternative to steps 5-6: 7,8-Dihydroneopterin 3'-triphosphate => 7,8-Dihydroneopterin. 7,8-Dihydroneopterin 3'-triphosphate + 3 H2O <=> 7,8-Dihydroneopterin + 3 Orthophosphate (R04620, EC 3.1.3.1). Catalysed by alkaline phosphatase D: JN531_006955, JN531_006960, JN531_015720.
7. 7,8-Dihydroneopterin => 6-(Hydroxymethyl)-7,8-dihydropterin. 7,8-Dihydroneopterin <=> Glycolaldehyde + 6-(Hydroxymethyl)-7,8-dihydropterin (R03504, EC 4.1.2.25). Catalysed by 7,8-dihydroneopterin aldolase/epimerase/oxygenase: folB (JN531_007350).
8. 6-(Hydroxymethyl)-7,8-dihydropterin => 6-Hydroxymethyl-7,8-dihydropterin diphosphate. ATP + 6-(Hydroxymethyl)-7,8-dihydropterin <=> AMP + 6-Hydroxymethyl-7,8-dihydropterin diphosphate (R03503, EC 2.7.6.3). Catalysed by 2-amino-4-hydroxy-6-hydroxymethyldihydropteridine diphosphokinase: folK (JN531_011495).
9. From the product of step 7: 6-(Hydroxymethyl)-7,8-dihydropterin => Dihydropteroate. 6-(Hydroxymethyl)-7,8-dihydropterin + 4-Aminobenzoate <=> Dihydropteroate + H2O (R03066, EC 2.5.1.15). Catalysed by dihydropteroate synthase: folP (JN531_012015).
10. From the product of step 8: 6-Hydroxymethyl-7,8-dihydropterin diphosphate => Dihydropteroate. 6-Hydroxymethyl-7,8-dihydropterin diphosphate + 4-Aminobenzoate <=> Diphosphate + Dihydropteroate (R03067, EC 2.5.1.15). Catalysed by dihydropteroate synthase: folP.
11. Dihydropteroate => Dihydrofolate. ATP + Dihydropteroate + L-Glutamate <=> ADP + Orthophosphate + Dihydrofolate (R02237, EC 6.3.2.12, 6.3.2.17). Catalysed by dihydrofolate synthase / folylpolyglutamate synthase: JN531_014855.
12. Dihydrofolate <=> Tetrahydrofolate. Tetrahydrofolate + NAD+ <=> Dihydrofolate + NADH + H+ (R00936, EC 1.5.1.3). Catalysed by dihydrofolate reductase: JN531_010115. Alternatively: Tetrahydrofolate + NADP+ <=> Dihydrofolate + NADPH + H+ (R00939, EC 1.5.1.3). Catalysed by dihydrofolate reductase: JN531_010115.

[Pyrimidine ribonucleotide biosynthesis, UMP => UDP/UTP,CDP/CTP (module M00052, complete in this genome)]
1. UMP <=> UDP. ATP + UMP <=> ADP + UDP (R00158, EC 2.7.4.22). Catalysed by uridylate kinase: pyrH (JN531_013535).
2. UDP <=> UTP. ATP + UDP <=> ADP + UTP (R00156, EC 2.7.4.6). Catalysed by nucleoside-diphosphate kinase: ndk (JN531_000975).
3. UTP => CTP. ATP + UTP + Ammonia <=> ADP + Orthophosphate + CTP (R00571, EC 6.3.4.2). Catalysed by CTP synthase: JN531_013620. Alternatively: ATP + UTP + L-Glutamine + H2O <=> ADP + Orthophosphate + CTP + L-Glutamate (R00573, EC 6.3.4.2). Catalysed by CTP synthase: JN531_013620.
4. CTP <=> CDP. ATP + CDP <=> ADP + CTP (R00570, EC 2.7.4.6). Catalysed by nucleoside-diphosphate kinase: ndk.

[NAD biosynthesis, aspartate => quinolinate => NAD (module M00115, complete in this genome)]
1. L-Aspartate => Iminoaspartate. L-Aspartate + Oxygen <=> Iminoaspartate + Hydrogen peroxide (R00481, EC 1.4.3.16). Catalysed by L-aspartate oxidase: nadB (JN531_015960).
2. Iminoaspartate => Quinolinate. Quinolinate + 2 H2O + Orthophosphate <=> Iminoaspartate + Glycerone phosphate (R04292, EC 2.5.1.72). Catalysed by quinolinate synthase: nadA (JN531_013905).
3. Quinolinate => Nicotinate D-ribonucleotide. Nicotinate D-ribonucleotide + Diphosphate + CO2 <=> Quinolinate + 5-Phospho-alpha-D-ribose 1-diphosphate (R03348, EC 2.4.2.19). Catalysed by nicotinate-nucleotide pyrophosphorylase (carboxylating): nadC (JN531_013845).
4. Nicotinate D-ribonucleotide => Deamino-NAD+. ATP + Nicotinate D-ribonucleotide <=> Diphosphate + Deamino-NAD+ (R03005, EC 2.7.7.18). Catalysed by nicotinate-nucleotide adenylyltransferase: nadD (JN531_003600).
5. Deamino-NAD+ => NAD+. ATP + Deamino-NAD+ + L-Glutamine + H2O <=> AMP + Diphosphate + NAD+ + L-Glutamate (R00257, EC 6.3.5.1). Catalysed by NAD+ synthase (glutamine-hydrolysing): JN531_009365.

[Pantothenate biosynthesis, valine/L-aspartate => pantothenate (module M00119, complete in this genome)]
1. L-Valine <=> 3-Methyl-2-oxobutanoic acid. L-Valine + 2-Oxoglutarate <=> 3-Methyl-2-oxobutanoic acid + L-Glutamate (R01214, EC 2.6.1.42). Catalysed by branched-chain amino acid aminotransferase: JN531_004270, JN531_015800.
2. 3-Methyl-2-oxobutanoic acid => 2-Dehydropantoate. 5,10-Methylenetetrahydrofolate + 3-Methyl-2-oxobutanoic acid + H2O <=> Tetrahydrofolate + 2-Dehydropantoate (R01226, EC 2.1.2.11). Catalysed by 3-methyl-2-oxobutanoate hydroxymethyltransferase: panB (JN531_010640), panB (JN531_011505).
3. 2-Dehydropantoate => (R)-Pantoate. (R)-Pantoate + NADP+ <=> 2-Dehydropantoate + NADPH + H+ (R02472, EC 1.1.1.169). Catalysed by 2-dehydropantoate 2-reductase: JN531_015740.
4. New starting compound: L-Aspartate => beta-Alanine. L-Aspartate <=> beta-Alanine + CO2 (R00489, EC 4.1.1.11). Catalysed by aspartate 1-decarboxylase: JN531_011515.
5. (R)-Pantoate + beta-Alanine => Pantothenate. ATP + (R)-Pantoate + beta-Alanine <=> AMP + Diphosphate + Pantothenate (R02473, EC 6.3.2.1). Catalysed by pantoate--beta-alanine ligase: panC (JN531_011510).

[Coenzyme A biosynthesis, pantothenate => CoA (module M00120, complete in this genome)]
1. Pantothenate => D-4'-Phosphopantothenate. ATP + Pantothenate <=> ADP + D-4'-Phosphopantothenate (R03018, EC 2.7.1.33). Catalysed by type III pantothenate kinase: JN531_008955.
2. D-4'-Phosphopantothenate => (R)-4'-Phosphopantothenoyl-L-cysteine. CTP + D-4'-Phosphopantothenate + L-Cysteine <=> CMP + Diphosphate + (R)-4'-Phosphopantothenoyl-L-cysteine (R04231, EC 6.3.2.5). Catalysed by phosphopantothenoylcysteine decarboxylase / phosphopantothenate---cysteine ligase: coaBC (JN531_005215).
3. (R)-4'-Phosphopantothenoyl-L-cysteine => Pantetheine 4'-phosphate. (R)-4'-Phosphopantothenoyl-L-cysteine <=> Pantetheine 4'-phosphate + CO2 (R03269, EC 4.1.1.36). Catalysed by phosphopantothenoylcysteine decarboxylase / phosphopantothenate---cysteine ligase: coaBC.
4. Pantetheine 4'-phosphate => Dephospho-CoA. ATP + Pantetheine 4'-phosphate <=> Diphosphate + Dephospho-CoA (R03035, EC 2.7.7.3). Catalysed by pantetheine-phosphate adenylyltransferase: coaD (JN531_002605).
5. Dephospho-CoA => CoA. ATP + Dephospho-CoA <=> ADP + CoA (R00130, EC 2.7.1.24). Catalysed by dephospho-CoA kinase: coaE (JN531_002105).

[Biotin biosynthesis, pimeloyl-ACP/CoA => biotin (module M00123, complete in this genome)]
1. Pimeloyl-[acyl-carrier protein] => 8-Amino-7-oxononanoate. Pimeloyl-[acyl-carrier protein] + L-Alanine <=> 8-Amino-7-oxononanoate + Acyl-carrier protein + CO2 (R10124, EC 2.3.1.47). Catalysed by 8-amino-7-oxononanoate synthase: bioF (JN531_002475).
2. New starting compound: Pimeloyl-CoA => 8-Amino-7-oxononanoate. Pimeloyl-CoA + L-Alanine <=> 8-Amino-7-oxononanoate + CoA + CO2 (R03210, EC 2.3.1.47). Catalysed by 8-amino-7-oxononanoate synthase: bioF.
3. 8-Amino-7-oxononanoate => 7,8-Diaminononanoate. S-Adenosyl-L-methionine + 8-Amino-7-oxononanoate <=> S-Adenosyl-4-methylthio-2-oxobutanoate + 7,8-Diaminononanoate (R03231, EC 2.6.1.62). Catalysed by adenosylmethionine---8-amino-7-oxononanoate aminotransferase: JN531_010570.
4. 7,8-Diaminononanoate => Dethiobiotin. ATP + 7,8-Diaminononanoate + CO2 <=> ADP + Orthophosphate + Dethiobiotin (R03182, EC 6.3.3.3). Catalysed by dethiobiotin synthetase: bioD (JN531_002445).
5. Dethiobiotin => Biotin. Dethiobiotin + Sulfur donor + 2 S-Adenosyl-L-methionine + 2 e- + 2 H+ <=> Biotin + 2 L-Methionine + 2 5'-Deoxyadenosine (R01078, EC 2.8.1.6). Catalysed by biotin synthase: bioB (JN531_002480).

[Adenine ribonucleotide biosynthesis, IMP => ADP,ATP (module M00049, complete in this genome)]
1. IMP => N6-(1,2-Dicarboxyethyl)-AMP. GTP + IMP + L-Aspartate <=> GDP + Orthophosphate + N6-(1,2-Dicarboxyethyl)-AMP (R01135, EC 6.3.4.4). Catalysed by adenylosuccinate synthase: JN531_011605.
2. N6-(1,2-Dicarboxyethyl)-AMP => AMP. N6-(1,2-Dicarboxyethyl)-AMP <=> Fumarate + AMP (R01083, EC 4.3.2.2). Catalysed by adenylosuccinate lyase: purB (JN531_014345).
3. AMP => ADP. ATP + AMP <=> 2 ADP (R00127, EC 2.7.4.3). Catalysed by adenylate kinase: JN531_002635.
4. ADP => ATP. ATP + NDP <=> ADP + Nucleoside triphosphate (R00331, EC 2.7.4.6). Catalysed by nucleoside-diphosphate kinase: ndk.

[Lipoic acid biosynthesis, plants and bacteria, octanoyl-ACP => dihydrolipoyl-E2/H (module M00881, complete in this genome)]
1. Octanoyl-[acp] => [Lipoyl-carrier protein E2]-N6-octanoyl-L-lysine. Octanoyl-[acp] + Lipoyl-carrier protein E2 <=> [Lipoyl-carrier protein E2]-N6-octanoyl-L-lysine + Acyl-carrier protein (R12427, EC 2.3.1.181). Catalysed by lipoyl(octanoyl) transferase: lipB (JN531_000400).
2. [Lipoyl-carrier protein E2]-N6-octanoyl-L-lysine => Enzyme N6-(dihydrolipoyl)lysine. [Lipoyl-carrier protein E2]-N6-octanoyl-L-lysine + [Fe-S] cluster scaffold protein carrying a [4Fe-4S]2+ cluster + 2 S-Adenosyl-L-methionine + 2 Reduced [2Fe-2S] ferredoxin + 8 H+ <=> Enzyme N6-(dihydrolipoyl)lysine + [Fe-S] cluster scaffold protein + 2 Hydrogen sulfide + 4 Fe2+ + 2 L-Methionine + 2 5'-Deoxyadenosine + 2 Oxidized [2Fe-2S] ferredoxin (R12423, EC 2.8.1.8). Catalysed by lipoyl synthase: lipA (JN531_009600).
3. From the substrate of step 1: Octanoyl-[acp] => [Glycine cleavage system H]-N6-octanoyl-L-lysine. Octanoyl-[acp] + Glycine cleavage system H <=> [Glycine cleavage system H]-N6-octanoyl-L-lysine + Acyl-carrier protein (R12428, EC 2.3.1.181). Catalysed by lipoyl(octanoyl) transferase: lipB.
4. [Glycine cleavage system H]-N6-octanoyl-L-lysine => Dihydrolipoylprotein. [Glycine cleavage system H]-N6-octanoyl-L-lysine + [Fe-S] cluster scaffold protein carrying a [4Fe-4S]2+ cluster + 2 S-Adenosyl-L-methionine + 2 Reduced [2Fe-2S] ferredoxin + 8 H+ <=> Dihydrolipoylprotein + [Fe-S] cluster scaffold protein + 2 Hydrogen sulfide + 4 Fe2+ + 2 L-Methionine + 2 5'-Deoxyadenosine + 2 Oxidized [2Fe-2S] ferredoxin (R12424, EC 2.8.1.8). Catalysed by lipoyl synthase: lipA.

[Glutathione biosynthesis, glutamate => glutathione (module M00118, complete in this genome)]
1. L-Glutamate => gamma-L-Glutamyl-L-cysteine. ATP + L-Glutamate + L-Cysteine <=> ADP + Orthophosphate + gamma-L-Glutamyl-L-cysteine (R00894, EC 6.3.2.2). Catalysed by glutamate---cysteine ligase: gshA (JN531_010380).
2. gamma-L-Glutamyl-L-cysteine => Glutathione. ATP + gamma-L-Glutamyl-L-cysteine + Glycine <=> ADP + Orthophosphate + Glutathione (R00497, EC 6.3.2.3). Catalysed by glutathione synthase: gshB (JN531_000825).

[Riboflavin biosynthesis, plants and bacteria, GTP => riboflavin/FMN/FAD (module M00125, partly present)]
1. GTP => 2,5-Diamino-6-(5-phospho-D-ribosylamino)pyrimidin-4(3H)-one. GTP + 4 H2O <=> Formate + 2,5-Diamino-6-(5-phospho-D-ribosylamino)pyrimidin-4(3H)-one + 2 Orthophosphate (R00425, EC 3.5.4.25). Catalysed by GTP cyclohydrolase II: ribA (JN531_014310); 3,4-dihydroxy 2-butanone 4-phosphate synthase / GTP cyclohydrolase II: ribB (JN531_013930).
2. 2,5-Diamino-6-(5-phospho-D-ribosylamino)pyrimidin-4(3H)-one => 5-Amino-6-(5'-phosphoribosylamino)uracil. 2,5-Diamino-6-(5-phospho-D-ribosylamino)pyrimidin-4(3H)-one + H2O <=> 5-Amino-6-(5'-phosphoribosylamino)uracil + Ammonia (R03459, EC 3.5.4.26). Catalysed by diaminohydroxyphosphoribosylaminopyrimidine deaminase / 5-amino-6-(5-phosphoribosylamino)uracil reductase: ribD (JN531_013920).
3. 5-Amino-6-(5'-phosphoribosylamino)uracil => 5-Amino-6-(5'-phospho-D-ribitylamino)uracil. 5-Amino-6-(5'-phospho-D-ribitylamino)uracil + NADP+ <=> 5-Amino-6-(5'-phosphoribosylamino)uracil + NADPH + H+ (R03458, EC 1.1.1.193). Catalysed by diaminohydroxyphosphoribosylaminopyrimidine deaminase / 5-amino-6-(5-phosphoribosylamino)uracil reductase: ribD.
4. 5-Amino-6-(5'-phospho-D-ribitylamino)uracil => 5-Amino-6-(1-D-ribitylamino)uracil. Reaction R07280. No gene is listed for this step.
5. New starting compound: D-Ribulose 5-phosphate => L-3,4-Dihydroxybutan-2-one 4-phosphate. D-Ribulose 5-phosphate <=> L-3,4-Dihydroxybutan-2-one 4-phosphate + Formate (R07281, EC 4.1.99.12). Catalysed by 3,4-dihydroxy 2-butanone 4-phosphate synthase / GTP cyclohydrolase II: ribB.
6. 5-Amino-6-(1-D-ribitylamino)uracil + L-3,4-Dihydroxybutan-2-one 4-phosphate => 6,7-Dimethyl-8-(D-ribityl)lumazine. 5-Amino-6-(1-D-ribitylamino)uracil + L-3,4-Dihydroxybutan-2-one 4-phosphate <=> 6,7-Dimethyl-8-(D-ribityl)lumazine + 2 H2O + Orthophosphate (R04457, EC 2.5.1.78). Catalysed by 6,7-dimethyl-8-ribityllumazine synthase: ribH (JN531_013935).
7. 6,7-Dimethyl-8-(D-ribityl)lumazine => Riboflavin. 2 6,7-Dimethyl-8-(D-ribityl)lumazine <=> Riboflavin + 5-Amino-6-(1-D-ribitylamino)uracil (R00066, EC 2.5.1.9). Catalysed by riboflavin synthase: JN531_013925.
8. Riboflavin => FMN. ATP + Riboflavin <=> ADP + FMN (R00549, EC 2.7.1.26). Catalysed by riboflavin kinase / FMN adenylyltransferase: JN531_000715.
9. FMN => FAD. ATP + FMN <=> Diphosphate + FAD (R00161, EC 2.7.7.2). Catalysed by riboflavin kinase / FMN adenylyltransferase: JN531_000715.

[Pimeloyl-ACP biosynthesis, BioC-BioH pathway, malonyl-ACP => pimeloyl-ACP (module M00572, partly present)]
1. Malonyl-[acyl-carrier protein] => Malonyl-[acp] methyl ester. Reaction R09543. No gene is listed for this step.
2. Malonyl-[acp] methyl ester => 3-Ketoglutaryl-[acp] methyl ester. Malonyl-[acp] methyl ester + Malonyl-[acyl-carrier protein] <=> 3-Ketoglutaryl-[acp] methyl ester + CO2 + Acyl-carrier protein (R10115, EC 2.3.1.179). Catalysed by 3-oxoacyl-[acyl-carrier-protein] synthase II: fabF (JN531_014260).
3. 3-Ketoglutaryl-[acp] methyl ester => 3-Hydroxyglutaryl-[acp] methyl ester. 3-Ketoglutaryl-[acp] methyl ester + NADPH + H+ <=> 3-Hydroxyglutaryl-[acp] methyl ester + NADP+ (R10116, EC 1.1.1.100). Catalysed by 3-oxoacyl-[acyl-carrier protein] reductase: JN531_005390, fabG (JN531_014250), JN531_014305.
4. 3-Hydroxyglutaryl-[acp] methyl ester => Enoylglutaryl-[acp] methyl ester. 3-Hydroxyglutaryl-[acp] methyl ester <=> Enoylglutaryl-[acp] methyl ester + H2O (R10117, EC 4.2.1.59). Catalysed by 3-hydroxyacyl-[acyl-carrier-protein] dehydratase: fabZ (JN531_013580).
5. Enoylglutaryl-[acp] methyl ester => Glutaryl-[acp] methyl ester. Enoylglutaryl-[acp] methyl ester + NADPH + H+ <=> Glutaryl-[acp] methyl ester + NADP+ (R10118, EC 1.3.1.10). Catalysed by enoyl-[acyl-carrier protein] reductase I: JN531_001280.
6. Glutaryl-[acp] methyl ester => 3-Ketopimeloyl-[acp] methyl ester. Glutaryl-[acp] methyl ester + Malonyl-[acyl-carrier protein] <=> 3-Ketopimeloyl-[acp] methyl ester + CO2 + Acyl-carrier protein (R10119, EC 2.3.1.179). Catalysed by 3-oxoacyl-[acyl-carrier-protein] synthase II: fabF.
7. 3-Ketopimeloyl-[acp] methyl ester => 3-Hydroxypimeloyl-[acp] methyl ester. 3-Ketopimeloyl-[acp] methyl ester + NADPH + H+ <=> 3-Hydroxypimeloyl-[acp] methyl ester + NADP+ (R10120, EC 1.1.1.100). Catalysed by 3-oxoacyl-[acyl-carrier protein] reductase: JN531_005390, fabG, JN531_014305.
8. 3-Hydroxypimeloyl-[acp] methyl ester => Enoylpimeloyl-[acp] methyl ester. 3-Hydroxypimeloyl-[acp] methyl ester <=> Enoylpimeloyl-[acp] methyl ester + H2O (R10121, EC 4.2.1.59). Catalysed by 3-hydroxyacyl-[acyl-carrier-protein] dehydratase: fabZ.
9. Enoylpimeloyl-[acp] methyl ester => Pimeloyl-[acyl-carrier protein] methyl ester. Enoylpimeloyl-[acp] methyl ester + NADPH + H+ <=> Pimeloyl-[acyl-carrier protein] methyl ester + NADP+ (R10122, EC 1.3.1.10). Catalysed by enoyl-[acyl-carrier protein] reductase I: JN531_001280.
10. Pimeloyl-[acyl-carrier protein] methyl ester => Pimeloyl-[acyl-carrier protein]. Reaction R09725. No gene is listed for this step.

[Ubiquinone biosynthesis, prokaryotes, chorismate (+ polyprenyl-PP) => ubiquinol (module M00117, partly present)]
1. Chorismate <=> 4-Hydroxybenzoate. 4-Hydroxybenzoate + Pyruvate <=> Chorismate (R01302, EC 4.1.3.40). Catalysed by chorismate lyase / 3-hydroxybenzoate synthase: JN531_006375.
2. 4-Hydroxybenzoate + all-trans-Polyprenyl diphosphate => 4-Hydroxy-3-polyprenylbenzoate. all-trans-Polyprenyl diphosphate + 4-Hydroxybenzoate <=> 4-Hydroxy-3-polyprenylbenzoate + Diphosphate (R05000, EC 2.5.1.39). Catalysed by 4-hydroxybenzoate polyprenyltransferase: ubiA (JN531_002500).
3. 4-Hydroxy-3-polyprenylbenzoate => 2-Polyprenylphenol. Reaction R04985. No gene is listed for this step.
4. 2-Polyprenylphenol => 2-Polyprenyl-6-hydroxyphenol. Reaction R08768. No gene is listed for this step.
5. 2-Polyprenyl-6-hydroxyphenol => 2-Polyprenyl-6-methoxyphenol. 2-Polyprenyl-6-hydroxyphenol + S-Adenosyl-L-methionine <=> 2-Polyprenyl-6-methoxyphenol + S-Adenosyl-L-homocysteine (R08769, EC 2.1.1.222). Catalysed by 2-polyprenyl-6-hydroxyphenyl methylase / 3-demethylubiquinone-9 3-methyltransferase: ubiG (JN531_015325).
6. 2-Polyprenyl-6-methoxyphenol => 2-Methoxy-6-all-trans-polyprenyl-1,4-benzoquinol. 2-Polyprenyl-6-methoxyphenol + Oxygen <=> 2-Methoxy-6-all-trans-polyprenyl-1,4-benzoquinol + H2O (R12658, EC 1.14.13.-). Catalysed by 2-octaprenyl-6-methoxyphenol hydroxylase: ubiH (JN531_010690).
7. 2-Methoxy-6-all-trans-polyprenyl-1,4-benzoquinol => 5-Methoxy-2-methyl-3-(all-trans-polyprenyl)benzene-1,4-diol. S-Adenosyl-L-methionine + 2-Methoxy-6-all-trans-polyprenyl-1,4-benzoquinol <=> S-Adenosyl-L-homocysteine + 5-Methoxy-2-methyl-3-(all-trans-polyprenyl)benzene-1,4-diol (R09737, EC 2.1.1.201). Catalysed by demethylmenaquinone methyltransferase / 2-methoxy-6-polyprenyl-1,4-benzoquinol methylase: ubiE (JN531_008700).
8. 5-Methoxy-2-methyl-3-(all-trans-polyprenyl)benzene-1,4-diol => 3-Demethylubiquinol. 5-Methoxy-2-methyl-3-(all-trans-polyprenyl)benzene-1,4-diol + Reduced acceptor + Oxygen <=> 3-Demethylubiquinol + Acceptor + H2O (R12067, EC 1.14.99.60). Catalysed by 3-demethoxyubiquinol 3-hydroxylase: JN531_010695; 3-demethoxyubiquinol 3-hydroxylase: coq7 (JN531_003615).
9. 3-Demethylubiquinol => Ubiquinol. S-Adenosyl-L-methionine + 3-Demethylubiquinol <=> S-Adenosyl-L-homocysteine + Ubiquinol (R12657, EC 2.1.1.64). Catalysed by 2-polyprenyl-6-hydroxyphenyl methylase / 3-demethylubiquinone-9 3-methyltransferase: ubiG.

[Thiamine biosynthesis, prokaryotes, AIR (+ DXP/glycine) => TMP/TPP (module M00895, partly present)]
1. Sulfur-carrier protein => Adenylyl-[sulfur-carrier protein]. Sulfur-carrier protein + ATP <=> Adenylyl-[sulfur-carrier protein] + Diphosphate (R07459, EC 2.7.7.73). Catalysed by sulfur carrier protein ThiS adenylyltransferase: JN531_011410.
2. Adenylyl-[sulfur-carrier protein] => Thiocarboxy-[sulfur-carrier protein]. Reaction R07461. No gene is listed for this step.
3. New starting compound: Glycine => Iminoglycine. Glycine + Oxygen <=> Iminoglycine + Hydrogen peroxide (R07463, EC 1.4.3.19). Catalysed by glycine oxidase: JN531_000655.
4. 1-Deoxy-D-xylulose 5-phosphate + Iminoglycine + Thiocarboxy-[sulfur-carrier protein] => 2-[(2R,5Z)-2-Carboxy-4-methylthiazol-5(2H)-ylidene]ethyl phosphate. 1-Deoxy-D-xylulose 5-phosphate + Iminoglycine + Thiocarboxy-[sulfur-carrier protein] <=> 2-[(2R,5Z)-2-Carboxy-4-methylthiazol-5(2H)-ylidene]ethyl phosphate + Sulfur-carrier protein + 2 H2O (R10247, EC 2.8.1.10). Catalysed by thiazole synthase: JN531_005160.
5. 2-[(2R,5Z)-2-Carboxy-4-methylthiazol-5(2H)-ylidene]ethyl phosphate => 2-(2-Carboxy-4-methylthiazol-5-yl)ethyl phosphate. Reaction R09977. No gene is listed for this step.
6. New starting compound: Aminoimidazole ribotide => 4-Amino-2-methyl-5-(phosphooxymethyl)pyrimidine. Aminoimidazole ribotide + S-Adenosyl-L-methionine <=> 4-Amino-2-methyl-5-(phosphooxymethyl)pyrimidine + 5'-Deoxyadenosine + L-Methionine + Formate + CO (R03472, EC 4.1.99.17). Catalysed by phosphomethylpyrimidine synthase: thiC (JN531_003080).
7. 4-Amino-2-methyl-5-(phosphooxymethyl)pyrimidine => 4-Amino-5-hydroxymethyl-2-methylpyrimidine diphosphate. ATP + 4-Amino-2-methyl-5-(phosphooxymethyl)pyrimidine <=> ADP + 4-Amino-5-hydroxymethyl-2-methylpyrimidine diphosphate (R04509, EC 2.7.4.7). Catalysed by hydroxymethylpyrimidine/phosphomethylpyrimidine kinase: JN531_009020.
8. 4-Amino-5-hydroxymethyl-2-methylpyrimidine diphosphate + 2-(2-Carboxy-4-methylthiazol-5-yl)ethyl phosphate => Thiamin monophosphate. 4-Amino-5-hydroxymethyl-2-methylpyrimidine diphosphate + 2-(2-Carboxy-4-methylthiazol-5-yl)ethyl phosphate <=> Thiamin monophosphate + Diphosphate + CO2 (R10712, EC 2.5.1.3). Catalysed by thiamine-phosphate pyrophosphorylase: thiE (JN531_009015).
9. Thiamin monophosphate => Thiamin diphosphate. ATP + Thiamin monophosphate <=> ADP + Thiamin diphosphate (R00617, EC 2.7.4.16). Catalysed by thiamine-monophosphate kinase: thiL (JN531_013945).

[De novo pyrimidine biosynthesis, glutamine (+ PRPP) => UMP (module M00051, partly present)]
1. L-Glutamine => Carbamoyl phosphate. 2 ATP + L-Glutamine + HCO3- + H2O <=> 2 ADP + Orthophosphate + L-Glutamate + Carbamoyl phosphate (R00575, EC 6.3.5.5). Catalysed by carbamoyl-phosphate synthase large subunit: carB (JN531_011995); carbamoyl-phosphate synthase small subunit: carA (JN531_011990).
2. Carbamoyl phosphate => N-Carbamoyl-L-aspartate. Carbamoyl phosphate + L-Aspartate <=> Orthophosphate + N-Carbamoyl-L-aspartate (R01397, EC 2.1.3.2). Catalysed by aspartate carbamoyltransferase catalytic subunit: JN531_000855.
3. N-Carbamoyl-L-aspartate => (S)-Dihydroorotate. (S)-Dihydroorotate + H2O <=> N-Carbamoyl-L-aspartate (R01993, EC 3.5.2.3). Catalysed by dihydroorotase: JN531_000860, pyrC (JN531_001780).
4. (S)-Dihydroorotate => Orotate. (S)-Dihydroorotate + Quinone <=> Orotate + Hydroquinone (R01868, EC 1.3.5.2). Catalysed by dihydroorotate dehydrogenase: JN531_014315.
5. Orotate + 5-Phospho-alpha-D-ribose 1-diphosphate => Orotidine 5'-phosphate. Orotidine 5'-phosphate + Diphosphate <=> Orotate + 5-Phospho-alpha-D-ribose 1-diphosphate (R01870, EC 2.4.2.10). Catalysed by orotate phosphoribosyltransferase: pyrE (JN531_005195).
6. Orotidine 5'-phosphate => UMP. Orotidine 5'-phosphate <=> UMP + CO2 (R00965, EC 4.1.1.23). Catalysed by orotidine-5'-phosphate decarboxylase: pyrF (JN531_006770).

[Pyridoxal phosphate biosynthesis, erythrose-4P => pyridoxal-P (module M00124, partly present)]
1. D-Erythrose 4-phosphate <=> 4-Phospho-D-erythronate. Reaction R01825. No gene is listed for this step.
2. 4-Phospho-D-erythronate <=> 2-Oxo-3-hydroxy-4-phosphobutanoate. Reaction R04210. No gene is listed for this step.
3. 2-Oxo-3-hydroxy-4-phosphobutanoate <=> O-Phospho-4-hydroxy-L-threonine. O-Phospho-4-hydroxy-L-threonine + 2-Oxoglutarate <=> 2-Oxo-3-hydroxy-4-phosphobutanoate + L-Glutamate (R05085, EC 2.6.1.52). Catalysed by phosphoserine aminotransferase: serC (JN531_015285).
4. O-Phospho-4-hydroxy-L-threonine => 2-Amino-3-oxo-4-phosphonooxybutyrate. O-Phospho-4-hydroxy-L-threonine + NAD+ <=> 2-Amino-3-oxo-4-phosphonooxybutyrate + NADH + H+ (R05681, EC 1.1.1.262). Catalysed by 4-hydroxythreonine-4-phosphate dehydrogenase: pdxA (JN531_009545).
5. 2-Amino-3-oxo-4-phosphonooxybutyrate => 3-Amino-2-oxopropyl phosphate. 2-Amino-3-oxo-4-phosphonooxybutyrate <=> 3-Amino-2-oxopropyl phosphate + CO2 (R07406, EC 1.1.1.262). Catalysed by 4-hydroxythreonine-4-phosphate dehydrogenase: pdxA.
6. 3-Amino-2-oxopropyl phosphate => Pyridoxine phosphate. 3-Amino-2-oxopropyl phosphate + 1-Deoxy-D-xylulose 5-phosphate <=> Pyridoxine phosphate + Orthophosphate + 2 H2O (R05838, EC 2.6.99.2). Catalysed by pyridoxine 5-phosphate synthase: JN531_015895.
7. Pyridoxine phosphate => Pyridoxal phosphate. Pyridoxine phosphate + Oxygen <=> Hydrogen peroxide + Pyridoxal phosphate (R00278, EC 1.4.3.5). Catalysed by pyridoxamine 5'-phosphate oxidase: pdxH (JN531_008635).

[C1-unit interconversion, prokaryotes (module M00140, partly present)]
1. Tetrahydrofolate => 5,10-Methylenetetrahydrofolate. 5,10-Methylenetetrahydrofolate + Glycine + H2O <=> Tetrahydrofolate + L-Serine (R00945, EC 2.1.2.1). Catalysed by glycine hydroxymethyltransferase: JN531_013910.
2. 5,10-Methylenetetrahydrofolate <=> 5,10-Methenyltetrahydrofolate. 5,10-Methylenetetrahydrofolate + NADP+ <=> 5,10-Methenyltetrahydrofolate + NADPH (R01220, EC 1.5.1.5). Catalysed by methylenetetrahydrofolate dehydrogenase (NADP+) / methenyltetrahydrofolate cyclohydrolase: folD (JN531_015530).
3. 5,10-Methenyltetrahydrofolate <=> 10-Formyltetrahydrofolate. 5,10-Methenyltetrahydrofolate + H2O <=> 10-Formyltetrahydrofolate + H+ (R01655, EC 3.5.4.9). Catalysed by methylenetetrahydrofolate dehydrogenase (NADP+) / methenyltetrahydrofolate cyclohydrolase: folD.
4. 10-Formyltetrahydrofolate => Tetrahydrofolate. Reaction R00943. No gene is listed for this step.

[Further reactions]
* 1,4-Dihydroxy-2-naphthoyl-CoA => 1,4-Dihydroxy-2-naphthoate. 1,4-Dihydroxy-2-naphthoyl-CoA + H2O <=> 1,4-Dihydroxy-2-naphthoate + CoA (R07262, EC 3.1.2.28). Catalysed by 1,4-dihydroxy-2-naphthoyl-CoA hydrolase: JN531_001560.
* Hydrogenobyrinate a,c diamide => Cob(II)yrinate a,c diamide. Hydrogenobyrinate a,c diamide + Cobalt ion + ATP + H2O <=> Cob(II)yrinate a,c diamide + Orthophosphate + ADP + H+ (R05227, EC 6.6.1.2). Catalysed by cobaltochelatase CobS: JN531_016765.
* Demethylmenaquinol => Menaquinol. Demethylmenaquinol + S-Adenosyl-L-methionine <=> Menaquinol + S-Adenosyl-L-homocysteine (R09736, EC 2.1.1.163). Catalysed by demethylmenaquinone methyltransferase / 2-methoxy-6-polyprenyl-1,4-benzoquinol methylase: ubiE.
* Cob(II)yrinate a,c diamide => Adenosyl cobyrinate a,c diamide. 2 ATP + 2 Cob(II)yrinate a,c diamide + [Reduced NADPH---hemoprotein reductase] <=> 2 Triphosphate + 2 Adenosyl cobyrinate a,c diamide + [Oxidized NADPH---hemoprotein reductase] (R12184, EC 2.5.1.17). Catalysed by cob(I)alamin adenosyltransferase: JN531_008785.
* Adenosyl cobyrinate hexaamide => Adenosyl cobinamide. ATP + Adenosyl cobyrinate hexaamide + (R)-1-Aminopropan-2-ol <=> ADP + Orthophosphate + Adenosyl cobinamide (R07302, EC 6.3.1.10). Catalysed by adenosylcobinamide-phosphate synthase: ampE (JN531_008775).
* Adenosyl cobyrinate hexaamide => Adenosyl cobinamide phosphate. Adenosyl cobyrinate hexaamide + D-1-Aminopropan-2-ol O-phosphate + ATP <=> Adenosyl cobinamide phosphate + ADP + Orthophosphate (R06529, EC 6.3.1.10). Catalysed by adenosylcobinamide-phosphate synthase: ampE.
* Coproporphyrin III => Fe-coproporphyrin III. Fe-coproporphyrin III + 2 H+ <=> Coproporphyrin III + Fe2+ (R11329, EC 4.99.1.9). Catalysed by protoporphyrin/coproporphyrin ferrochelatase: hemH.
* D-Glucose 1-phosphate => UDP-glucose. UTP + D-Glucose 1-phosphate <=> Diphosphate + UDP-glucose (R00289, EC 2.7.7.9). Catalysed by UTP--glucose-1-phosphate uridylyltransferase: galU (JN531_015475).
* UDP-glucose => UDP-glucuronate. UDP-glucose + H2O + 2 NAD+ <=> UDP-glucuronate + 2 NADH + 2 H+ (R00286, EC 1.1.1.22). Catalysed by UDPglucose 6-dehydrogenase: JN531_001700.
* GTP => (8S)-3',8-Cyclo-7,8-dihydroguanosine 5'-triphosphate. GTP + S-Adenosyl-L-methionine + Reduced acceptor <=> (8S)-3',8-Cyclo-7,8-dihydroguanosine 5'-triphosphate + 5'-Deoxyadenosine + L-Methionine + Acceptor (R09394, EC 4.1.99.22). Catalysed by GTP 3',8-cyclase: moaA (JN531_004710).
* Precursor Z => Molybdopterin. Precursor Z + 2 Thiocarboxy-[sulfur-carrier protein] <=> Molybdopterin + 2 Sulfur-carrier protein (R09395, EC 2.8.1.12). Catalysed by molybdopterin synthase catalytic subunit: JN531_004700.
* Adenylated molybdopterin => Molybdoenzyme molybdenum cofactor. Adenylated molybdopterin + Molybdate <=> Molybdoenzyme molybdenum cofactor + AMP + H2O (R09735, EC 2.10.1.1). Catalysed by molybdopterin molybdotransferase: JN531_004685.
* 3-Aminopropanal => beta-Alanine. 3-Aminopropanal + NAD+ + H2O <=> beta-Alanine + NADH + H+ (R00904, EC 1.2.1.3). Catalysed by aldehyde dehydrogenase (NAD+): JN531_004910, JN531_006230, JN531_007645, JN531_008650.
* 8-Amino-7-(carboxyamino)nonanoate => Dethiobiotin. 8-Amino-7-(carboxyamino)nonanoate + ATP <=> Dethiobiotin + ADP + Orthophosphate (R12934, EC 6.3.3.3). Catalysed by dethiobiotin synthetase: bioD.
* 4-Amino-4-deoxychorismate => 4-Aminobenzoate. 4-Amino-4-deoxychorismate <=> 4-Aminobenzoate + Pyruvate (R05553, EC 4.1.3.38). Catalysed by 4-amino-4-deoxychorismate lyase: pabC (JN531_014270).
* Phylloquinone => Phylloquinol. Phylloquinone + NADH + H+ <=> Phylloquinol + NAD+ (R03816, EC 1.6.5.2). Catalysed by NAD(P)H dehydrogenase (quinone): wrbA (JN531_010715).
* Heme => Heme O. Heme + H2O + trans,trans-Farnesyl diphosphate <=> Heme O + Diphosphate (R07411, EC 2.5.1.141). Catalysed by heme o synthase: cyoE (JN531_002390).
* Heme O => Heme A. Heme O + H2O + 2 Acceptor <=> Heme A + 2 Reduced acceptor (R07412, EC 1.17.99.9). Catalysed by heme a synthase: JN531_002395.
* GTP => 7,8-Dihydroneopterin 3'-triphosphate. GTP + H2O <=> 7,8-Dihydroneopterin 3'-triphosphate + Formate (R00424, EC 3.5.4.16). Catalysed by GTP cyclohydrolase IA: folE; GTP cyclohydrolase IB: folE2.
* 4-Methyl-5-(2-phosphooxyethyl)thiazole + 4-Amino-5-hydroxymethyl-2-methylpyrimidine diphosphate => Thiamin monophosphate. 4-Amino-5-hydroxymethyl-2-methylpyrimidine diphosphate + 4-Methyl-5-(2-phosphooxyethyl)thiazole <=> Diphosphate + Thiamin monophosphate (R03223, EC 2.5.1.3). Catalysed by thiamine-phosphate pyrophosphorylase: thiE.
* Menaquinone => Menaquinol. Menaquinone + H+ + NADH <=> Menaquinol + NAD+ (R02964, EC 1.6.5.2). Catalysed by NAD(P)H dehydrogenase (quinone): wrbA.
* NAD+ => NADP+. ATP + NAD+ <=> ADP + NADP+ (R00104, EC 2.7.1.23). Catalysed by NAD+ kinase: JN531_015080.
* Dihydrofolate <=> Folate. Dihydrofolate + NAD+ <=> Folate + NADH + H+ (R02235, EC 1.5.1.3). Catalysed by dihydrofolate reductase: JN531_010115.
* Folate => Tetrahydrofolate. Tetrahydrofolate + 2 NAD+ <=> Folate + 2 NADH + 2 H+ (R00937, EC 1.5.1.3). Catalysed by dihydrofolate reductase: JN531_010115.
* Tetrahydrofolate <=> THF-L-glutamate. ATP + Tetrahydrofolate + L-Glutamate <=> ADP + Orthophosphate + THF-L-glutamate (R00942, EC 6.3.2.17). Catalysed by dihydrofolate synthase / folylpolyglutamate synthase: JN531_014855.
* Folate => Tetrahydrofolate. Tetrahydrofolate + 2 NADP+ <=> Folate + 2 NADPH + 2 H+ (R00940, EC 1.5.1.3). Catalysed by dihydrofolate reductase: JN531_010115.
* Dihydrofolate <=> Folate. Dihydrofolate + NADP+ <=> Folate + NADPH + H+ (R02236, EC 1.5.1.3). Catalysed by dihydrofolate reductase: JN531_010115.
* UDP-glucuronate <=> UDP-D-galacturonate (R01385, EC 5.1.3.6). Catalysed by UDP-glucuronate 4-epimerase: JN531_000090.
* 4-Amino-5-hydroxymethyl-2-methylpyrimidine => 4-Amino-2-methyl-5-(phosphooxymethyl)pyrimidine. ATP + 4-Amino-5-hydroxymethyl-2-methylpyrimidine <=> ADP + 4-Amino-2-methyl-5-(phosphooxymethyl)pyrimidine (R03471, EC 2.7.1.49). Catalysed by hydroxymethylpyrimidine/phosphomethylpyrimidine kinase: JN531_009020.
* Enzyme N6-(dihydrolipoyl)lysine <=> Enzyme N6-(lipoyl)lysine. Enzyme N6-(dihydrolipoyl)lysine + NAD+ <=> Enzyme N6-(lipoyl)lysine + NADH + H+ (R07618, EC 1.8.1.4). Catalysed by dihydrolipoyl dehydrogenase: lpdA (JN531_015460).
* L-Methionine => S-Adenosyl-L-methionine. Orthophosphate + Diphosphate + S-Adenosyl-L-methionine <=> ATP + L-Methionine + H2O (R00177, EC 2.5.1.6). Catalysed by S-adenosylmethionine synthetase: metK (JN531_009050).
* Cob(I)alamin => Cobamide coenzyme. ATP + Cob(I)alamin <=> Triphosphate + Cobamide coenzyme (R01492, EC 2.5.1.17). Catalysed by cob(I)alamin adenosyltransferase: JN531_008785.
* Biopterin => Tetrahydrobiopterin. Tetrahydrobiopterin + 2 NADP+ <=> Biopterin + 2 NADPH + 2 H+ (R01812, EC 1.5.1.33). Catalysed by pteridine reductase: JN531_007270.
* L-Cysteine => [Enzyme]-S-sulfanylcysteine. [Enzyme]-cysteine + L-Cysteine <=> [Enzyme]-S-sulfanylcysteine + L-Alanine (R07460, EC 2.8.1.7). Catalysed by cysteine desulfurase: JN531_000990, JN531_000995.
* Biopterin => 7,8-Dihydrobiopterin. 7,8-Dihydrobiopterin + NADP+ <=> Biopterin + NADPH + H+ (R12644, EC 1.5.1.33). Catalysed by pteridine reductase: JN531_007270.
* 7,8-Dihydrobiopterin => Tetrahydrobiopterin. Tetrahydrobiopterin + NADP+ <=> 7,8-Dihydrobiopterin + NADPH + H+ (R11765, EC 1.5.1.3, 1.5.1.33). Catalysed by dihydrofolate reductase: JN531_010115; pteridine reductase: JN531_007270.
* THF-polyglutamate <=> THF-polyglutamate. ATP + THF-polyglutamate(n) + L-Glutamate <=> ADP + Orthophosphate + THF-polyglutamate(n+1) (R04241, EC 6.3.2.17). Catalysed by dihydrofolate synthase / folylpolyglutamate synthase: JN531_014855.

[Modules complete in this genome]
* Tetrahydrofolate biosynthesis, GTP => THF (M00126)
* Adenine ribonucleotide biosynthesis, IMP => ADP,ATP (M00049)
* Pyrimidine ribonucleotide biosynthesis, UMP => UDP/UTP,CDP/CTP (M00052)
* NAD biosynthesis, aspartate => quinolinate => NAD (M00115)
* Glutathione biosynthesis, glutamate => glutathione (M00118)
* Pantothenate biosynthesis, valine/L-aspartate => pantothenate (M00119)
* Coenzyme A biosynthesis, pantothenate => CoA (M00120)
* Heme biosynthesis, plants and bacteria, glutamate => heme (M00121)
* Biotin biosynthesis, pimeloyl-ACP/CoA => biotin (M00123)
* Siroheme biosynthesis, glutamyl-tRNA => siroheme (M00846)
* Lipoic acid biosynthesis, plants and bacteria, octanoyl-ACP => dihydrolipoyl-E2/H (M00881)
